KBase model GCF_000025565.1, a genome-scale metabolic model of Enterobacter cloacae subsp. cloacae ATCC 13047: subsystems with one or two reactions
The model file names no subsystems; reactions are grouped by the subsystem or pathway that their identifiers have in BiGG, VMH, KEGG or MetaCyc, so a group may be only a fragment of its pathway.

Biosynthesis of siderophore group nonribosomal peptides
1. Isochorismate pyruvate-hydrolase (rxn02177_c0), EC 3.3.2.1
   H2O + Isochorismate → Pyruvate + 2,3-Dihydroxy-2,3-dihydrobenzoate  (cytosol)
   Genes: ECL_03106 or (ECL_01132 and ECL_01889)
2. 2,3-dihydro-2,3-dihydroxybenzoate:NAD+ oxidoreductase (rxn01094_c0), EC 1.3.1.28
   NAD + 2,3-Dihydroxy-2,3-dihydrobenzoate → NADH + H+ + 2,3-Dihydroxybenzoate  (cytosol)
   Genes: ECL_03105

Cysteine Metabolism
1. Sulfate adenyltransferase (rxn09240_c0)
   H2O + ATP + GTP + Sulfate ⇌ Phosphate + PPi + GDP + H+ + APS  (cytosol)
   Genes: ECL_04101 and ECL_04100
2. O3-acetyl-L-serine:thiosulfate 2-amino-2-carboxyethyltransferase (reducing, L-cysteine-forming) (rxn05733_c0), EC 2.5.1.47, 2.5.1.49
   H2S2O3 + O-Acetyl-L-serine + trdrd → Acetate + H+ + Sulfite + L-Cysteine + trdox  (cytosol)
   Genes: ECL_03744

S-adenosyl-L-methionine cycle I
1. S-ribosylhomocysteine lyase (rxn05958_c0), EC 4.4.1.21
   S-Ribosylhomocysteine → Homocysteine + 4-5-dihydroxy-2-3-pentanedione  (cytosol)
   Genes: ECL_04026

glycerol-3-phosphate to cytochrome bo oxidase electron transfer
1. sn-glycerol 3-phosphate:ubiquinone-8 oxidoreductase (rxn08556_c0), EC 1.1.5.3, 1.1.99.5
   Glycerol-3-phosphate + Ubiquinone-8 → Glycerone-phosphate + Ubiquinol-8  (cytosol)
   Genes: ECL_04789 or (ECL_03534 and ECL_03533)
2. anaerobic glycerol-3-phosphate dehydrogenase (rxn08558_c0), EC 1.1.5.3, 1.1.99.5
   Glycerol-3-phosphate + 2-Demethylmenaquinone 8 → Glycerone-phosphate + 2-Demethylmenaquinol 8  (cytosol)
   Genes: ECL_04789 or (ECL_03534 and ECL_03533)

superpathway of (Kdo)2-lipid A biosynthesis
1. D-arabinose-5-phosphate aldose-ketose-isomerase (rxn01117_c0), EC 5.3.1.13
   D-Arabinose5-phosphate ⇌ D-Ribulose5-phosphate  (cytosol)
   Genes: ECL_04579

(aminomethyl)phosphonate degradation
1. diphosphate phosphohydrolase (rxn00001_c0), EC 3.6.1.1
   H2O + PPi → 2 Phosphate + H+  (cytosol)
   Genes: ECL_00491 or ECL_00630

Methionine Metabolism
1. L-Serine hydro-lyase (adding homocysteine) (rxn00953_c0), EC 4.2.1.22
   L-Serine + Homocysteine ⇌ H2O + Cystathionine  (cytosol)
   Genes: ECL_02360

Lipid A-core biosynthesis (E. coli K-12)
1. heptosyltransferase I (LPS core synthesis) (rxn08710_c0), EC 2.4.-.-
   3 H+ + kdo2-lipid a + ADP-L-glycero-D-manno-heptose ⇌ ADP + heptosyl-kdo2-lipidA  (cytosol)
   Genes: ECL_00138
2. heptosyltransferase II (LPS core synthesis) (rxn08711_c0), EC 2.-.-.-
   ADP-L-glycero-D-manno-heptose + heptosyl-kdo2-lipidA ⇌ ADP + heptosyl-heptosyl-kdo2-lipidA  (cytosol)
   Genes: ECL_00139

Polycyclic aromatic hydrocarbon degradation
1. 1-hydroxy-2-naphthoate,NADH:oxygen oxidoreductase (2-hydroxylating, decarboxylating) (rxn03906_c0), EC 1.14.13.1, 1.14.13.135
   NADH + O2 + 2 H+ + 1-Hydroxy-2-naphthoate → H2O + NAD + CO2 + 1,2-Naphthalenediol  (cytosol)
   Genes: ECL_02668

spermine and spermidine degradation I
1. Spermidine acetyltransferase (rxn09264_c0), EC 2.3.1.57
   Acetyl-CoA + Spermidine → CoA + H+ + N1-Acetylspermidine  (cytosol)
   Genes: ECL_02186

Purine and Pyrimidine Biosynthesis
1. dihydroorotic acid (menaquinone-8) (rxn08336_c0), EC 1.3.3.1
   S-Dihydroorotate + Menaquinone 8 → Orotate + Menaquinol 8  (cytosol)
   Genes: ECL_02701

Cyanoamino acid metabolism
1. (5-Glutamyl)-peptide:amino-acid 5-glutamyltransferase (rxn02791_c0), EC 2.3.2.2
   L-Glutamate + L-3-Cyanoalanine ⇌ H2O + gamma-Glutamyl-beta-cyanoalanine  (cytosol)
   Genes: ECL_04805 and ECL_01051

glycerol degradation I
1. glycerol transport in/out via diffusion reversible (rxn05581_c0)
   Glycerol [cytosol] ⇌ Glycerol [extracellular space]
   Genes: ECL_05050

Butirosin and neomycin biosynthesis
1. FMNH2:NAD+ oxidoreductase (rxn03974_c0), EC 1.5.1.-, 1.5.1.29, 1.5.1.39
   NADH + FMN + 2 H+ → NAD + FMNH2  (cytosol)
   Genes: ECL_02702

Teichoic acid biosynthesis
1. trans-hexaprenyltranstransferase (rxn03891_c0), EC 2.5.1.-, 2.5.1.30
   Isopentenyldiphosphate + all-trans-Hexaprenyl diphosphate → PPi + H+ + all-trans-Heptaprenyl diphosphate  (cytosol)
   Genes: ECL_04569

superpathway of phospholipid biosynthesis I (bacteria)
1. acyl-CoA:sn-glycerol-3-phosphate 1-O-acyltransferase (rxn10204_c0), EC 2.3.1.15
   Glycerol-3-phosphate + strcoa → CoA + 1-octadecanoyl-sn-glycerol 3-phosphate  (cytosol)
   Genes: ECL_00298 or (ECL_04385 and ECL_02546)

Carbon fixation in photosynthetic organisms
1. Sedoheptulose 1,7-bisphosphate D-glyceraldehyde-3-phosphate-lyase (rxn01334_c0), EC 4.1.2.-, 4.1.2.13
   Sedoheptulose 1,7-bisphosphate ⇌ Glycerone-phosphate + D-Erythrose4-phosphate  (cytosol)
   Genes: ECL_04245 or ECL_03410
2. D-Fructose 6-phosphate:D-glyceraldehyde-3-phosphate glycolaldehyde transferase (rxn00785_c0), EC 2.2.1.1
   D-fructose-6-phosphate + Glyceraldehyde3-phosphate ⇌ D-Xylulose5-phosphate + D-Erythrose4-phosphate  (cytosol)
   Genes: (ECL_04248 and ECL_03762) or (ECL_03992 and ECL_03642) or (ECL_03993 and ECL_03643)

Peptidoglycan Metabolism
1. Undecaprenyl-diphospho-N-acetylmuramoyl-(N-acetylglucosamine)- (rxn03406_c0), EC 6.3.1.2
   ATP + NH3 + Undecaprenyl-diphospho-N-acetylmuramoyl-(N-acetylglucosamine)-L-alanyl-D-glutamyl-L-lysyl-D-alanyl-D-alanine → ADP + Phosphate + H+ + Undecaprenyl-diphospho-N-acetylmuramoyl-(N-acetylglucosamine)-L-alanyl-D-glutaminyl-L-lysyl-D-alanyl-D-alanine  (cytosol)
   Genes: ECL_05111

Aminobenzoate degradation
1. Acylamide aminohydrolase (rxn03869_c0), EC 3.5.1.4
   H2O + Benzamide → NH3 + Benzoate  (cytosol)
   Genes: ECL_03069 and ECL_01052

Transport, periplasmatic
1. Uridine permease (rxn05199_c0)
   H+ [extracellular space] + Uridine [extracellular space] ⇌ H+ [cytosol] + Uridine [cytosol]
   Genes: ECL_04292 and ECL_03166
2. cellobiose transport via PEP:Pyr PTS (rxn05518_c0)
   Phosphoenolpyruvate [cytosol] + CELB [extracellular space] ⇌ Pyruvate [cytosol] + cellobiose 6-phoshate [cytosol]
   Genes: (ECL_00049 and ECL_02906 and ECL_00284 and ECL_00047 and ECL_04163 and ECL_03783 and ECL_00778) or (ECL_00050 and ECL_00248)

Lipoic acid metabolism
1. ATP:lipoate adenylyltransferase (rxn07584_c0), EC 2.7.7.63
   ATP + Lipoate ⇌ PPi + Lipoyl-AMP  (cytosol)
   Genes: ECL_00797 and ECL_00798

superoxide radicals degradation
1. Superoxide:superoxide oxidoreductase (rxn00206_c0), EC 1.15.1.1
   2 H+ + 2 O2- → O2 + H2O2  (cytosol)
   Genes: ECL_05067 or ECL_02337 or ECL_02327

TCA cycle VII (acetate-producers)
1. FAD-dependent malate dehydrogenase (rxn08900_c0), EC 1.1.5.4, 1.1.99.16
   L-Malate + Ubiquinone-8 → Oxaloacetate + Ubiquinol-8  (cytosol)
   Genes: ECL_03512

glucose and glucose-1-phosphate degradation
1. D-Glucose-1-phosphate phosphohydrolase (rxn00221_c0), EC 3.1.3.10
   H2O + Glucose-1-phosphate → Phosphate + D-Glucose  (cytosol)
   Genes: ECL_02633

Polyketide sugar unit biosynthesis
1. dTDP-4-amino-4,6-dideoxy-D-glucose:2-oxoglutarate aminotransferase (rxn01999_c0), EC 2.6.1.33
   2-Oxoglutarate + dTDP-4-amino-4,6-dideoxy-D-glucose ⇌ L-Glutamate + dTDP-4-oxo-6-deoxy-D-glucose  (cytosol)
   Genes: ECL_04996

Dioxin degradation
1. salicylate,NADH:oxygen oxidoreductase (1-hydroxylating, decarboxylating) (rxn00589_c0), EC 1.14.13.1
   NADH + O2 + 2 H+ + SALC → H2O + NAD + CO2 + Catechol  (cytosol)
   Genes: ECL_02668

Oxidoreduction of electron transfer metabolites
1. NADH dehydrogenase (ubiquinone-8 & 3.5 protons) (rxn10122_c0), EC 1.6.5.3
   NADH [cytosol] + 4.5 H+ [cytosol] + Ubiquinone-8 [cytosol] ⇌ NAD [cytosol] + 3.5 H+ [extracellular space] + Ubiquinol-8 [cytosol]
   Genes: ECL_03624 and ECL_03630 and ECL_03625 and ECL_03623 and ECL_03626 and ECL_03631 and ECL_03620 and ECL_03621 and ECL_03622 and ECL_03629 and ECL_03627 and ECL_03632 and ECL_03628

rubber biosynthesis
1. Farnesyl diphosphate:Isopentenyl diphosphate farnesyl cistransferase (rxn03843_c0), EC 2.5.1.-
   Isopentenyldiphosphate + Farnesyldiphosphate → PPi + H+ + trans,trans,cis-Geranylgeranyl diphosphate  (cytosol)
   Genes: ECL_00977

Alanine and Aspartate Metabolism
1. D-Amino acid dehydrogenase (rxn08291_c0), EC 1.4.99.1
   H2O + FAD + H+ + D-Alanine ⇌ NH3 + Pyruvate + FADH2  (cytosol)
   Genes: ECL_01513

heterolactic fermentation
1. rxn11040 (rxn11040_c0), EC 1.1.1.343, 1.1.1.44
   NAD + 6-Phospho-D-gluconate ⇌ NADH + CO2 + D-Ribulose5-phosphate  (cytosol)
   Genes: ECL_03352

ATP biosynthesis
1. F(1)-ATPase (rxn10042_c0), EC 3.6.3.14, 7.1.2.2
   ADP [cytosol] + Phosphate [cytosol] + 4 H+ [extracellular space] ⇌ H2O [cytosol] + ATP [cytosol] + 3 H+ [cytosol]
   Genes: ECL_05147 and ECL_05150 and ECL_05146 and ECL_05149 and ECL_05142 and ECL_05148

Carbohydrates and related molecules
1. 6-phospho-beta-glucosidase (rxn09992_c0)
   H2O + Salicin-6P → D-glucose-6-phosphate + Saligenin  (cytosol)
   Genes: ECL_03789 and ECL_04228 and ECL_02907

adenosylcobalamin biosynthesis II (aerobic)
1. S-adenosyl-L-methionine:uroporphyrinogen-III C-methyltransferase (rxn05005_c0), EC 2.1.1.107
   S-Adenosyl-L-methionine + UroporphyrinogenIII ⇌ S-Adenosyl-homocysteine + H+ + Precorrin 1  (cytosol)
   Genes: ECL_04744 and ECL_04102
2. S-adenosyl-L-methionine:precorrin-1 C-methyltransferase (rxn05006_c0), EC 2.1.1.107
   S-Adenosyl-L-methionine + Precorrin 1 ⇌ S-Adenosyl-homocysteine + Precorrin 2  (cytosol)
   Genes: ECL_04744 and ECL_04102

D-Alanine metabolism
1. alanine racemase (rxn00283_c0), EC 5.1.1.1
   L-Alanine ⇌ D-Alanine  (cytosol)
   Genes: ECL_01514 and ECL_00311
2. D-AlanineD-Alanine ligase (ADP-forming) (rxn00851_c0), EC 6.3.2.4
   ATP + 2 D-Alanine → ADP + Phosphate + H+ + Ala-Ala  (cytosol)

superpathway of methylglyoxal degradation
1. D-lactate dehydrogenase (rxn08783_c0), EC 1.1.-.-, 1.1.2.4, 1.1.5.-
   D-Lactate + Ubiquinone-8 → Pyruvate + Ubiquinol-8  (cytosol)
   Genes: ECL_03443 and ECL_02165

aerobic respiration I (cytochrome c)
1. dihydronicotinamide adenine dinucleotide-coenzyme Q reductase (rxn08975_c0), EC 1.6.5.2, 1.6.5.3, 1.6.5.9
   NADH + H+ + Ubiquinone-8 → NAD + Ubiquinol-8  (cytosol)
   Genes: ECL_02527
2. fumarate reductase complex (i.e. FRD, involved in anaerobic respiration, repressed in aerobic respiration) (rxn09272_c0), EC 1.3.5.1, 1.3.99.1
   Succinate + Ubiquinone-8 ⇌ Fumarate + Ubiquinol-8  (cytosol)
   Genes: (ECL_03009 and ECL_A135 and ECL_00558) or (ECL_03011 and ECL_03250 and ECL_03010 and ECL_00555 and ECL_00556) or (ECL_03009 and ECL_A135 and ECL_03008 and ECL_00557 and ECL_00558)

Synthesis and degradation of ketone bodies
1. (R)-3-Hydroxybutanoate:NAD+ oxidoreductase (rxn00992_c0), EC 1.1.1.30
   NAD + (R)-3-Hydroxybutanoate ⇌ NADH + H+ + Acetoacetate  (cytosol)
   Genes: ECL_02406
2. succinyl-CoA:acetoacetate CoA-transferase (rxn00290_c0), EC 2.8.3.5
   Succinyl-CoA + Acetoacetate ⇌ Succinate + Acetoacetyl-CoA  (cytosol)
   Genes: ECL_02403 or ECL_02402

ophiobolin F biosynthesis
1. geranylgeranyl-diphosphate:isopentenyl-diphosphate transtransferase (rxn05287_c0), EC 2.5.1.81
   Isopentenyldiphosphate + Geranylgeranyl diphosphate → PPi + H+ + pendp  (cytosol)
   Genes: ECL_04569

enterobacterial common antigen biosynthesis
1. UDP-N-acetyl-D-glucosamine:undecaprenyl-phosphate N-acetyl-D-glucosamine phosphotransferase (rxn08040_c0), EC 2.7.8.33
   UDP-N-acetylglucosamine + Undecaprenylphosphate ⇌ UMP + Undecaprenyl diphospho N-acetyl-glucosamine  (cytosol)
   Genes: ECL_05001

Quinone Biosynthesis
1. PPTT (rxn03892_c0), EC 2.5.1.-, 2.5.1.33
   Isopentenyldiphosphate + pendp → PPi + H+ + all-trans-Hexaprenyl diphosphate  (cytosol)
   Genes: ECL_04569

Selenocompound metabolism
1. ATP:selenide, water phosphotransferase (rxn02569_c0), EC 2.7.9.3
   H2O + ATP + Selenide ⇌ Phosphate + AMP + 2 H+ + Selenophosphate  (cytosol)
   Genes: ECL_02462

L-methionine salvage from L-homocysteine
1. S-methylmethionine homocysteine transmethylase (rxn08703_c0), EC 2.1.1.10
   Homocysteine + S-Methyl-L-methionine ⇌ 2 L-Methionine + H+  (cytosol)
   Genes: ECL_01102

pyruvate to cytochrome bo oxidase electron transfer
1. pyruvic (cytochrome b1) dehydrogenase (rxn09167_c0), EC 1.2.2.2, 1.2.5.1
   H2O + Pyruvate + Ubiquinone-8 → CO2 + Acetate + Ubiquinol-8  (cytosol)
   Genes: ECL_02781

long-chain fatty acid activation
1. acyl-coenzyme A ligase (rxn09449_c0), EC 6.2.1.3
   ATP + CoA + ocdca → PPi + AMP + H+ + strcoa  (cytosol)
   Genes: ECL_01498
2. acyl-coenzyme A ligase (rxn05736_c0), EC 6.2.1.3
   ATP + CoA + Myristic acid → PPi + AMP + H+ + Myristoyl-CoA  (cytosol)
   Genes: ECL_01498

Methionine and cysteine metabolism
1. O-Succinyl-L-homoserine succinate-lyase (adding cysteine) (rxn01816_c0), EC 2.5.1.48
   Succinate + H+ + Cystathionine ⇌ L-Cysteine + O-Succinyl-L-homoserine  (cytosol)
   Genes: ECL_05039

Valine, leucine, and isoleucine metabolism
1. 3-Hydroxy-2-methylpropanoate:NAD+ oxidoreductase (rxn01480_c0), EC 1.1.1.31
   NAD + 3-Hydroxyisobutyrate ⇌ NADH + H+ + 3-Oxo-2-methylpropanoate  (cytosol)
   Genes: ECL_04951 and ECL_03682
2. 3-isopropylmalate dehydrogenase (rxn13022_c0)
   NAD + 2-Isopropylmalate → NADH + CO2 + 4MOP  (cytosol)

Carbon fixation pathways in prokaryotes
1. Succinate:(acceptor) oxidoreductase (rxn00288_c0), EC 1.3.99.1
   Fumarate + FADH2 → FAD + Succinate + H+  (cytosol)
   Genes: ECL_03011 or ECL_03010 or (ECL_A135 and ECL_03009 and ECL_03008 and ECL_00557 and ECL_00558) or ECL_00555 or ECL_03250 or ECL_00556

superpathway of cytosolic glycolysis (plants), pyruvate dehydrogenase and TCA cycle
1. 2-Oxoglutarate dehydrogenase complex (rxn08094_c0), EC 1.2.1.M9, 1.2.4.2, 1.8.1.4
   NAD + CoA + 2-Oxoglutarate ⇌ NADH + CO2 + Succinyl-CoA  (cytosol)
   Genes: (ECL_03006 and ECL_03007) or ECL_03005

Channel-type facilitator
1. potassium transport out via proton antiport (rxn05596_c0), EC 2.A.37.-.-
   H+ [extracellular space] + K+ [cytosol] ⇌ H+ [cytosol] + K+ [extracellular space]
   Genes: ECL_04338 or ECL_04948 or ECL_04666

Styrene degradation
1. AMID5 (rxn03839_c0), EC 3.5.1.4
   H2O + Acrylamide → NH3 + Acrylate  (cytosol)
   Genes: ECL_03069 and ECL_01052

trehalose biosynthesis I
1. UDPglucose:D-glucose-6-phosphate 1-alpha-D-glucosyltransferase (rxn00605_c0), EC 2.4.1.15
   UDP-glucose + D-glucose-6-phosphate ⇌ UDP + Trehalose 6-phosphate  (cytosol)
   Genes: ECL_01398

Inositol Metabolism
1. rxn03931 (rxn03931_c0), EC 3.7.1.-
   H2O + DKDI → H+ + DKH  (cytosol)
   Genes: ECL_03808

Nucleotide Metabolism
1. adenylate kinase (Inorganic triphosphate) (rxn10052_c0)
   AMP + Triphosphate ⇌ ADP + PPi  (cytosol)
   Genes: ECL_01245

arsenic detoxification (mammals)
1. arsenite transporter via uniport (rxn05507_c0)
   Arsenite [cytosol] ⇌ Arsenite [extracellular space]
   Genes: ECL_A099 and ECL_00466 and ECL_02870

superpathway of histidine, purine, and pyrimidine biosynthesis
1. (S)-dihydroorotate:quinone oxidoreductase (rxn08335_c0), EC 1.3.3.1, 1.3.5.2
   S-Dihydroorotate + Ubiquinone-8 → Orotate + Ubiquinol-8  (cytosol)
   Genes: ECL_02701

Tryptophan metabolism
1. Indole-3-acetamide amidohydrolase (rxn02222_c0), EC 3.5.1.4
   H2O + Indole-3-acetamide → NH3 + Indoleacetate  (cytosol)
   Genes: ECL_03069 and ECL_01052

Respiration
1. Ferredoxin:NADP+ oxidoreductase (rxn05937_c0), EC 1.18.1.2
   NADP + H+ + Reducedferredoxin ⇌ NADPH + Oxidizedferredoxin  (cytosol)
   Genes: ECL_05053

sedoheptulose bisphosphate bypass
1. ATP:Sedoheptulose 7-phosphate 1-phosphotransferase (rxn01343_c0), EC 2.7.1.11
   ATP + Sedoheptulose7-phosphate ⇌ ADP + H+ + Sedoheptulose 1,7-bisphosphate  (cytosol)
   Genes: ECL_05061

pyruvate fermentation to ethanol II
1. pyruvate carboxy-lyase (acetaldehyde-forming) (rxn00168_c0), EC 4.1.1.1
   Pyruvate + H+ ⇌ CO2 + Acetaldehyde  (cytosol)
   Genes: ECL_03728

Alternate Carbon
1. S-adenosyl-L-methionine:(E)-prop-1-ene-1,2,3-tricarboxylate 2'-O-methyltransferase (rxn04016_c0), EC 2.1.1.144
   S-Adenosyl-L-methionine + trans-Aconitate ⇌ S-Adenosyl-homocysteine + (E)-3-(Methoxycarbonyl)pent-2-enedioate  (cytosol)
   Genes: ECL_01974

superpathway of purine nucleotides de novo biosynthesis II
1. glycinamide ribonucleotide transformylase (rxn04783_c0), EC 2.1.2.-
   ATP + Formate + GAR → ADP + Phosphate + H+ + N-Formyl-GAR  (cytosol)
   Genes: ECL_01449

Benzoate degradation
1. 4-Carboxymethylbut-3-en-4-olide enol-lactonohydrolase (rxn02144_c0), EC 3.1.1.24
   H2O + 3-oxoadipate-enol-lactone → H+ + 3-Oxoadipate  (cytosol)
   Genes: ECL_02138

pentose phosphate pathway (oxidative branch) I
1. D-glucose-6-phosphate:NADP+ 1-oxidoreductase (rxn00604_c0), EC 1.1.1.363, 1.1.1.49
   NADP + D-glucose-6-phosphate ⇌ NADPH + H+ + 6-phospho-D-glucono-1-5-lactone  (cytosol)
   Genes: ECL_01446

Fatty acid activation
1. fatty-acid--CoA ligase (octadecenoate) (rxn09448_c0)
   ATP + CoA + octadecenoate → PPi + AMP + Octadecenoyl-CoA  (cytosol)
   Genes: ECL_01498

L-leucine degradation I
1. 4-methyl-2-oxopentanoate:NAD+ oxidoreductase (CoA-mehtylpropanoylating) (rxn01207_c0), EC 1.2.1.25
   NAD + CoA + 4MOP → NADH + CO2 + Isovaleryl-CoA  (cytosol)

Fatty acid synthesis
1. b-ketoacyl synthetase (n-C18:1) (rxn10030_c0)
   15 NADPH + Acetyl-CoA + 22 H+ + 8 Malonyl-CoA → 7 H2O + 15 NADP + 9 CoA + 8 CO2 + octadecenoate  (cytosol)

L-lysine biosynthesis I
1. L-Aspartate-4-semialdehyde hydro-lyase (adding pyruvate and cyclizing) (rxn01644_c0), EC 4.2.1.52
   Pyruvate + L-Aspartate4-semialdehyde → 2 H2O + H+ + Dihydrodipicolinate  (cytosol)

Lipids
1. b-ketoacyl synthetase (n-C14:0) (rxn05744_c0)
   12 NADPH + Acetyl-CoA + 17 H+ + 6 Malonyl-CoA → 5 H2O + 12 NADP + 7 CoA + 6 CO2 + Myristic acid  (cytosol)